# Protein export - Bartonella quintana Toulouse
KEGG pathway bqu03060
Organism: Bartonella quintana Toulouse (Prokaryotes > Bacteria > Alphaproteobacteria > Bartonella)
Genes are placed on KEGG's reference pathway by orthology. The organism may not use every step.
Class: Genetic Information Processing > Folding, sorting and degradation

Genes
- secY (BQ08030): Preprotein translocase secY subunit [K03076]
- secE (BQ07190): Preprotein translocase secE subunit [K03073]
- BQ04850: Protein-export membrane protein [K03075]
- secD (BQ08480): Protein-export membrane protein [K12257]
- BQ04800: hypothetical protein [K03210]
- BQ09780: hypothetical protein [K03217]
- secA (BQ01870): Preprotein translocase secA subunit [K03070; EC 7.4.2.8]
- secB (BQ00950): Protein-export protein secB [K03071]
- ffh (BQ12940): Signal recognition particle protein [K03106; EC 3.6.5.4]
- ftsY (BQ13500): Cell division protein ftsY [K03110]
- tatA (BQ04740): hypothetical protein [K03116]
- tatB (BQ04750): hypothetical protein [K03117]
- tatC (BQ04760): Sec-independent protein translocase component [K03118]
- lebB (BQ04270): Signal peptidase I [K03100; EC 3.4.21.89]
- lspA (BQ00090): Lipoprotein signal peptidase [K03101; EC 3.4.23.36]
